Valine, leucine and isoleucine degradation in an organism or community that the file does not name
Subsystem of acAcidi_SEED_model (celawson87/reverseEcology), a genome-scale metabolic model of an organism or community that the file does not name. It holds 8 reactions and 22 genes.
The model file names no subsystems; reactions are grouped by the subsystem or pathway that their identifiers have in BiGG, VMH, KEGG or MetaCyc, so a group may be only a fragment of its pathway.

- Methacrylyl-CoA + H2O ⇌ (S)-3-Hydroxyisobutyryl-CoA in the cytosol_0. (S)-3-Hydroxyisobutyryl-CoA hydro-lyase (EC 4.2.1.17), encoded by kb|g.261674.CDS.2517 or (kb|g.261674.CDS.99 or kb|g.261674.CDS.1684 or kb|g.261674.CDS.2651 or kb|g.261674.CDS.2258 or kb|g.261674.CDS.2099 or kb|g.261674.CDS.1448 or kb|g.261674.CDS.1516 or kb|g.261674.CDS.2357 or kb|g.261674.CDS.2309 or kb|g.261674.CDS.11 or kb|g.261674.CDS.2319 or kb|g.261674.CDS.2479 or kb|g.261674.CDS.1038 or kb|g.261674.CDS.1182).
- 2-Oxoglutarate + L-Leucine ⇌ 4MOP + L-Glutamate in the cytosol_0. L-Leucine:2-oxoglutarate aminotransferase (EC 2.6.1.6), encoded by kb|g.261674.CDS.423.
- 2-Oxoglutarate + L-Isoleucine ⇌ 3MOP + L-Glutamate in the cytosol_0. L-Isoleucine:2-oxoglutarate aminotransferase (EC 2.6.1.42), encoded by kb|g.261674.CDS.423.
- 2-Oxoglutarate + L-Valine ⇌ 3-Methyl-2-oxobutanoate + L-Glutamate in the cytosol_0. L-Valine:2-oxoglutarate aminotransferase (EC 2.6.1.6), encoded by kb|g.261674.CDS.423.
- Propionyl-CoA + Acetyl-CoA ⇌ 2-Methylacetoacetyl-CoA + CoA in the cytosol_0. Propanoyl-CoA:acetyl-CoA C-acyltransferase (EC 2.3.1.16), encoded by kb|g.261674.CDS.2117 or kb|g.261674.CDS.2151 or kb|g.261674.CDS.601 or kb|g.261674.CDS.2294.
- L-methylmalonyl-CoA ⇌ Succinyl-CoA in the cytosol_0. 2 Methyl 3 oxopropanoyl CoA CoA carbonylmutase (EC 5.4.99.2), encoded by kb|g.261674.CDS.2310.
- 2-methyl-3-hydroxy-butyryl-CoA ⇌ H2O + Tiglyl-CoA in the cytosol_0. (2S,3S)-3-Hydroxy-2-methylbutanoyl-CoA hydro-liase (EC 4.2.1.17), encoded by kb|g.261674.CDS.99 or kb|g.261674.CDS.1684 or kb|g.261674.CDS.2651 or kb|g.261674.CDS.2258 or kb|g.261674.CDS.2099 or kb|g.261674.CDS.1448 or kb|g.261674.CDS.1516 or kb|g.261674.CDS.2357 or kb|g.261674.CDS.2309 or kb|g.261674.CDS.11 or kb|g.261674.CDS.2319 or kb|g.261674.CDS.2479 or kb|g.261674.CDS.1038 or kb|g.261674.CDS.1182.
- L-methylmalonyl-CoA ⇌ D-methylmalonyl-CoA in the cytosol_0. 2 Methyl 3 oxopropanoyl CoA 2 epimerase (EC 5.1.99.1), encoded by kb|g.261674.CDS.2149.

Genes: kb|g.261674.CDS.2517, kb|g.261674.CDS.99, kb|g.261674.CDS.1684, kb|g.261674.CDS.2651, kb|g.261674.CDS.2258, kb|g.261674.CDS.2099, kb|g.261674.CDS.1448, kb|g.261674.CDS.1516, kb|g.261674.CDS.2357, kb|g.261674.CDS.2309, kb|g.261674.CDS.11, kb|g.261674.CDS.2319, kb|g.261674.CDS.2479, kb|g.261674.CDS.1038, kb|g.261674.CDS.1182, kb|g.261674.CDS.423, kb|g.261674.CDS.2117, kb|g.261674.CDS.2151, kb|g.261674.CDS.601, kb|g.261674.CDS.2294, kb|g.261674.CDS.2310, kb|g.261674.CDS.2149